AGORA2 Escherichia coli UTI89 UPEC: Transport, periplasmatic (part 2 of 5)
Organism: Escherichia coli UTI89 UPEC
1126 reactions.

210. beta-glucuronidase reaction product export AM1c (cyclosporine), periplasmatic
   AM1c (cyclosporine) [cytosol] → AM1c (cyclosporine) [periplasm]

211. AM1c (cyclosporine) diffusion extracellular to periplasm
   AM1c (cyclosporine) [extracellular space] ⇌ AM1c (cyclosporine) [periplasm]

212. AM1c-glucuronide (cyclosporine) diffusion extracellular to periplasm
   AM1c-glucuronide (cyclosporine) [extracellular space] ⇌ AM1c-glucuronide (cyclosporine) [periplasm]

213. Glucuronate transport in via proton symport AM1c-glucuronide (cyclosporine), periplasmatic
   AM1c-glucuronide (cyclosporine) [periplasm] + H+ [periplasm] → AM1c-glucuronide (cyclosporine) [cytosol] + H+ [cytosol]

214. N-(4-Hydroxyphenyl)Propanamide Glucuronide (AM5 Glucuronide) diffusion extracellular to periplasm
   N-(4-Hydroxyphenyl)Propanamide Glucuronide (AM5 Glucuronide) [extracellular space] ⇌ N-(4-Hydroxyphenyl)Propanamide Glucuronide (AM5 Glucuronide) [periplasm]

215. Glucuronate transport in via proton symport N-(4-Hydroxyphenyl)Propanamide Glucuronide (AM5 Glucuronide), periplasmatic
   N-(4-Hydroxyphenyl)Propanamide Glucuronide (AM5 Glucuronide) [periplasm] + H+ [periplasm] → N-(4-Hydroxyphenyl)Propanamide Glucuronide (AM5 Glucuronide) [cytosol] + H+ [cytosol]

216. beta-glucuronidase reaction product export N-(4-Hydroxyphenyl)Propanamide (AM5), periplasmatic
   N-(4-Hydroxyphenyl)Propanamide (AM5) [cytosol] → N-(4-Hydroxyphenyl)Propanamide (AM5) [periplasm]

217. N-(4-Hydroxyphenyl)Propanamide (AM5) diffusion extracellular to periplasm
   N-(4-Hydroxyphenyl)Propanamide (AM5) [extracellular space] ⇌ N-(4-Hydroxyphenyl)Propanamide (AM5) [periplasm]

218. Desmethylnoralfentanil Glucuronide (AM6 Glucuronide) diffusion extracellular to periplasm
   Desmethylnoralfentanil Glucuronide (AM6 Glucuronide) [extracellular space] ⇌ Desmethylnoralfentanil Glucuronide (AM6 Glucuronide) [periplasm]

219. Glucuronate transport in via proton symport Desmethylnoralfentanil Glucuronide (AM6 Glucuronide), periplasmatic
   Desmethylnoralfentanil Glucuronide (AM6 Glucuronide) [periplasm] + H+ [periplasm] → Desmethylnoralfentanil Glucuronide (AM6 Glucuronide) [cytosol] + H+ [cytosol]

220. beta-glucuronidase reaction product export Desmethylnoralfentanil (AM6), periplasmatic
   Desmethylnoralfentanil (AM6) [cytosol] → Desmethylnoralfentanil (AM6) [periplasm]

221. Desmethylnoralfentanil (AM6) diffusion extracellular to periplasm
   Desmethylnoralfentanil (AM6) [extracellular space] ⇌ Desmethylnoralfentanil (AM6) [periplasm]

222. Carboxylamiodarone Glucuronide (M19) diffusion extracellular to periplasm
   Carboxylamiodarone Glucuronide (M19) [extracellular space] ⇌ Carboxylamiodarone Glucuronide (M19) [periplasm]

223. Glucuronate transport in via proton symport Carboxylamiodarone Glucuronide (M19), periplasmatic
   Carboxylamiodarone Glucuronide (M19) [periplasm] + H+ [periplasm] → Carboxylamiodarone Glucuronide (M19) [cytosol] + H+ [cytosol]

224. beta-glucuronidase reaction product export Carboxylamiodarone (M12), periplasmatic
   Carboxylamiodarone (M12) [cytosol] → Carboxylamiodarone (M12) [periplasm]

225. Carboxylamiodarone (M12) diffusion extracellular to periplasm
   Carboxylamiodarone (M12) [extracellular space] ⇌ Carboxylamiodarone (M12) [periplasm]

226. Amiodarone Glucuronide (M16) diffusion extracellular to periplasm
   Amiodarone Glucuronide (M16) [extracellular space] ⇌ Amiodarone Glucuronide (M16) [periplasm]

227. Glucuronate transport in via proton symport Amiodarone Glucuronide (M16), periplasmatic
   Amiodarone Glucuronide (M16) [periplasm] + H+ [periplasm] → Amiodarone Glucuronide (M16) [cytosol] + H+ [cytosol]

228. beta-glucuronidase reaction product export Amiodarone, periplasmatic
   Amiodarone [cytosol] → Amiodarone [periplasm]

229. Amiodarone diffusion extracellular to periplasm
   Amiodarone [extracellular space] ⇌ Amiodarone [periplasm]

230. Amantadine M6 Glucuronide diffusion extracellular to periplasm
   Amantadine M6 Glucuronide [extracellular space] ⇌ Amantadine M6 Glucuronide [periplasm]

231. Glucuronate transport in via proton symport Amantadine M6 Glucuronide, periplasmatic
   Amantadine M6 Glucuronide [periplasm] + H+ [periplasm] → Amantadine M6 Glucuronide [cytosol] + H+ [cytosol]

232. beta-glucuronidase reaction product export Oxidation Product Of M3 M6, periplasmatic
   Oxidation Product Of M3 M6 [cytosol] → Oxidation Product Of M3 M6 [periplasm]

233. Oxidation Product Of M3 M6 diffusion extracellular to periplasm
   Oxidation Product Of M3 M6 [extracellular space] ⇌ Oxidation Product Of M3 M6 [periplasm]

234. 4-Aminobenzoylglycine Glucuronide diffusion extracellular to periplasm
   4-Aminobenzoylglycine Glucuronide [extracellular space] ⇌ 4-Aminobenzoylglycine Glucuronide [periplasm]

235. Glucuronate transport in via proton symport 4-Aminobenzoylglycine Glucuronide, periplasmatic
   4-Aminobenzoylglycine Glucuronide [periplasm] + H+ [periplasm] → 4-Aminobenzoylglycine Glucuronide [cytosol] + H+ [cytosol]

236. beta-glucuronidase reaction product export 4-Aminobenzoylglycine, periplasmatic
   4-Aminobenzoylglycine [cytosol] → 4-Aminobenzoylglycine [periplasm]

237. 4-Aminobenzoylglycine diffusion extracellular to periplasm
   4-Aminobenzoylglycine [extracellular space] ⇌ 4-Aminobenzoylglycine [periplasm]

238. L-arabinose diffusion extracellular to periplasm
   L-arabinose [extracellular space] ⇌ L-arabinose [periplasm]

239. L-arabinose transport via ABC system, periplasmatic, EC 3.6.3.17
   L-arabinose [periplasm] + ATP [cytosol] + H2O [cytosol] → ADP [cytosol] + L-arabinose [cytosol] + H+ [cytosol] + phosphate [cytosol]

240. L-arabinose transport via proton symport, periplasmatic
   L-arabinose [periplasm] + H+ [periplasm] ⇌ L-arabinose [cytosol] + H+ [cytosol]

241. Arbutin diffusion extracellular to periplasm
   Arbutin [extracellular space] ⇌ Arbutin [periplasm]

242. arbutin transport via PEP:Pyr PTS, periplasmatic
   Arbutin [periplasm] + Phosphoenolpyruvate [cytosol] → Arbutin 6-phosphate [cytosol] + Pyruvate [cytosol]

243. L-arginine diffusion extracellular to periplasm
   L-arginine [extracellular space] ⇌ L-arginine [periplasm]

244. Y+Lat2 Utilized Transport, periplasmatic
   L-arginine [periplasm] + Ornithine [cytosol] ⇌ L-arginine [cytosol] + Ornithine [periplasm]

245. ornithine transport via ABC system, periplasmatic, EC 3.6.3.21
   ATP [cytosol] + H2O [cytosol] + Ornithine [periplasm] → ADP [cytosol] + H+ [cytosol] + Ornithine [cytosol] + phosphate [cytosol]

246. putrescine/ornithine antiporter, periplasmatic
   Ornithine [cytosol] + Putrescine [periplasm] ⇌ Ornithine [periplasm] + Putrescine [cytosol]

247. Ornithine diffusion extracellular to periplasm
   Ornithine [extracellular space] ⇌ Ornithine [periplasm]

248. putrescine excretion (cytosol to extracellular), periplasmatic
   Putrescine [cytosol] → Putrescine [periplasm]

249. Putrescine-ABC transport, periplasmatic, EC 3.6.3.31
   ATP [cytosol] + H2O [cytosol] + Putrescine [periplasm] → ADP [cytosol] + H+ [cytosol] + phosphate [cytosol] + Putrescine [cytosol]

250. putrescine transport in via proton symport, periplasmatic
   H+ [periplasm] + Putrescine [periplasm] → H+ [cytosol] + Putrescine [cytosol]

251. Putrescine diffusion extracellular to periplasm
   Putrescine [extracellular space] ⇌ Putrescine [periplasm]

252. L-aspartate diffusion extracellular to periplasm
   L-aspartate [extracellular space] ⇌ L-aspartate [periplasm]

253. L-aspartate transport via ABC system, periplasmatic, EC 3.6.3.21
   L-aspartate [periplasm] + ATP [cytosol] + H2O [cytosol] → ADP [cytosol] + L-aspartate [cytosol] + H+ [cytosol] + phosphate [cytosol]

254. L-asparate transport via proton symport (3 H), periplasmatic
   L-aspartate [periplasm] + 3 H+ [periplasm] → L-aspartate [cytosol] + 3 H+ [cytosol]

255. beta-glucuronidase reaction product export atorvastatin-acid, periplasmatic
   atorvastatin-acid [cytosol] → atorvastatin-acid [periplasm]

256. atorvastatin-acid diffusion extracellular to periplasm
   atorvastatin-acid [extracellular space] ⇌ atorvastatin-acid [periplasm]

257. atorvastatin-acyl-glucuronide / G2 diffusion extracellular to periplasm
   atorvastatin-acyl-glucuronide / G2 [extracellular space] ⇌ atorvastatin-acyl-glucuronide / G2 [periplasm]

258. Glucuronate transport in via proton symport atorvastatin-acyl-glucuronide / G2, periplasmatic
   atorvastatin-acyl-glucuronide / G2 [periplasm] + H+ [periplasm] → atorvastatin-acyl-glucuronide / G2 [cytosol] + H+ [cytosol]

259. atorvastatin-ether-glucuronide -G1 diffusion extracellular to periplasm
   atorvastatin-ether-glucuronide -G1 [extracellular space] ⇌ atorvastatin-ether-glucuronide -G1 [periplasm]

260. Glucuronate transport in via proton symport atorvastatin-ether-glucuronide -G1, periplasmatic
   atorvastatin-ether-glucuronide -G1 [periplasm] + H+ [periplasm] → atorvastatin-ether-glucuronide -G1 [cytosol] + H+ [cytosol]

261. atorvastatin-lactone-ether-glucuronide / G3 diffusion extracellular to periplasm
   atorvastatin-lactone-ether-glucuronide / G3 [extracellular space] ⇌ atorvastatin-lactone-ether-glucuronide / G3 [periplasm]

262. Glucuronate transport in via proton symport atorvastatin-lactone-ether-glucuronide / G3, periplasmatic
   atorvastatin-lactone-ether-glucuronide / G3 [periplasm] + H+ [periplasm] → atorvastatin-lactone-ether-glucuronide / G3 [cytosol] + H+ [cytosol]

263. beta-glucuronidase reaction product export atorvastatin-lactone, periplasmatic
   atorvastatin-lactone [cytosol] → atorvastatin-lactone [periplasm]

264. atorvastatin-lactone diffusion extracellular to periplasm
   atorvastatin-lactone [extracellular space] ⇌ atorvastatin-lactone [periplasm]

265. Bis-(P-Hydroxy-Phenyl)-Pyridyl-2-Methane Glucuronide diffusion extracellular to periplasm
   Bis-(P-Hydroxy-Phenyl)-Pyridyl-2-Methane Glucuronide [extracellular space] ⇌ Bis-(P-Hydroxy-Phenyl)-Pyridyl-2-Methane Glucuronide [periplasm]

266. Glucuronate transport in via proton symport Bis-(P-Hydroxy-Phenyl)-Pyridyl-2-Methane Glucuronide, periplasmatic
   Bis-(P-Hydroxy-Phenyl)-Pyridyl-2-Methane Glucuronide [periplasm] + H+ [periplasm] → Bis-(P-Hydroxy-Phenyl)-Pyridyl-2-Methane Glucuronide [cytosol] + H+ [cytosol]

267. beta-glucuronidase reaction product export (Bis-(P-Hydroxyphenyl)-Pyridyl-2-Methane, periplasmatic
   (Bis-(P-Hydroxyphenyl)-Pyridyl-2-Methane [cytosol] → (Bis-(P-Hydroxyphenyl)-Pyridyl-2-Methane [periplasm]

268. (Bis-(P-Hydroxyphenyl)-Pyridyl-2-Methane diffusion extracellular to periplasm
   (Bis-(P-Hydroxyphenyl)-Pyridyl-2-Methane [extracellular space] ⇌ (Bis-(P-Hydroxyphenyl)-Pyridyl-2-Methane [periplasm]

269. beta-glucuronidase reaction product export BILR 355, periplasmatic
   BILR 355 [cytosol] → BILR 355 [periplasm]

270. BILR 355 diffusion extracellular to periplasm
   BILR 355 [extracellular space] ⇌ BILR 355 [periplasm]

271. BILR M10 diffusion extracellular to periplasm
   BILR M10 [extracellular space] ⇌ BILR M10 [periplasm]

272. Glucuronate transport in via proton symport BILR M10, periplasmatic
   BILR M10 [periplasm] + H+ [periplasm] → BILR M10 [cytosol] + H+ [cytosol]

273. BILR M12 diffusion extracellular to periplasm
   BILR M12 [extracellular space] ⇌ BILR M12 [periplasm]

274. Glucuronate transport in via proton symport BILR M12, periplasmatic
   BILR M12 [periplasm] + H+ [periplasm] → BILR M12 [cytosol] + H+ [cytosol]

275. beta-glucuronidase reaction product export BILR M14, periplasmatic
   BILR M14 [cytosol] → BILR M14 [periplasm]

276. BILR M14 diffusion extracellular to periplasm
   BILR M14 [extracellular space] ⇌ BILR M14 [periplasm]

277. BILR M15 diffusion extracellular to periplasm
   BILR M15 [extracellular space] ⇌ BILR M15 [periplasm]

278. Glucuronate transport in via proton symport BILR M15, periplasmatic
   BILR M15 [periplasm] + H+ [periplasm] → BILR M15 [cytosol] + H+ [cytosol]

279. BILR M16 diffusion extracellular to periplasm
   BILR M16 [extracellular space] ⇌ BILR M16 [periplasm]

280. Glucuronate transport in via proton symport BILR M16, periplasmatic
   BILR M16 [periplasm] + H+ [periplasm] → BILR M16 [cytosol] + H+ [cytosol]

281. beta-glucuronidase reaction product export BILR M7, periplasmatic
   BILR M7 [cytosol] → BILR M7 [periplasm]

282. BILR M7 diffusion extracellular to periplasm
   BILR M7 [extracellular space] ⇌ BILR M7 [periplasm]

283. Bosentan Glucuronide diffusion extracellular to periplasm
   Bosentan Glucuronide [extracellular space] ⇌ Bosentan Glucuronide [periplasm]

284. Glucuronate transport in via proton symport Bosentan Glucuronide, periplasmatic
   Bosentan Glucuronide [periplasm] + H+ [periplasm] → Bosentan Glucuronide [cytosol] + H+ [cytosol]

285. beta-glucuronidase reaction product export Bosentan, periplasmatic
   Bosentan [cytosol] → Bosentan [periplasm]

286. Bosentan diffusion extracellular to periplasm
   Bosentan [extracellular space] ⇌ Bosentan [periplasm]

287. Biotin diffusion extracellular to periplasm
   Biotin [extracellular space] ⇌ Biotin [periplasm]

288. Biotin uptake via permease (reversible), periplasmatic
   Biotin [periplasm] ⇌ Biotin [cytosol]

289. butanesulfonate diffusion extracellular to periplasm
   butanesulfonate [extracellular space] ⇌ butanesulfonate [periplasm]

290. butanesulfonate transport via ABC system, periplasmatic
   ATP [cytosol] + butanesulfonate [periplasm] + H2O [cytosol] → ADP [cytosol] + butanesulfonate [cytosol] + H+ [cytosol] + phosphate [cytosol]

291. butyrate diffusion extracellular to periplasm
   Butyrate [extracellular space] ⇌ Butyrate [periplasm]

292. Butyrate transport via proton symport, periplasmatic
   Butyrate [periplasm] + H+ [periplasm] → Butyrate [cytosol] + H+ [cytosol]

293. Benzoic Acid Glucuronide diffusion extracellular to periplasm
   Benzoic Acid Glucuronide [extracellular space] ⇌ Benzoic Acid Glucuronide [periplasm]

294. Glucuronate transport in via proton symport Benzoic Acid Glucuronide, periplasmatic
   Benzoic Acid Glucuronide [periplasm] + H+ [periplasm] → Benzoic Acid Glucuronide [cytosol] + H+ [cytosol]

295. beta-glucuronidase reaction product export Benzoate, periplasmatic
   benzoate [cytosol] → benzoate [periplasm]

296. benzoate diffusion extracellular to periplasm
   benzoate [extracellular space] ⇌ benzoate [periplasm]

297. chenodeoxycholate diffusion extracellular to periplasm
   chenodeoxycholate [extracellular space] ⇌ chenodeoxycholate [periplasm]

298. Bile acid transport, chenodeoxycholate, periplasmatic
   chenodeoxycholate [periplasm] + H+ [periplasm] ⇌ chenodeoxycholate [cytosol] + H+ [cytosol]

299. calcium(2+) diffusion extracellular to periplasm, EC 3.6.3.8
   calcium(2+) [extracellular space] ⇌ calcium(2+) [periplasm]

300. Calcium transport via proton antiport, irreversible, periplasmatic
   calcium(2+) [periplasm] + H+ [cytosol] → calcium(2+) [cytosol] + H+ [periplasm]

301. S-carboxy ibuprofen glucuronide diffusion extracellular to periplasm
   S-carboxy ibuprofen glucuronide [extracellular space] ⇌ S-carboxy ibuprofen glucuronide [periplasm]

302. Glucuronate transport in via proton symport (in),S-carboxy ibuprofen glucuronide, periplasmatic
   S-carboxy ibuprofen glucuronide [periplasm] + H+ [periplasm] → S-carboxy ibuprofen glucuronide [cytosol] + H+ [cytosol]

303. beta-glucuronidase reaction product export,S-carboxy ibuprofen, periplasmatic
   S-carboxy ibuprofen [cytosol] → S-carboxy ibuprofen [periplasm]

304. S-carboxy ibuprofen diffusion extracellular to periplasm
   S-carboxy ibuprofen [extracellular space] ⇌ S-carboxy ibuprofen [periplasm]

305. Cob(I)alamin diffusion extracellular to periplasm
   Cob(I)alamin [extracellular space] ⇌ Cob(I)alamin [periplasm]

306. Cob(1)alamin transport via ABC system, periplasmatic, EC 3.6.3.33
   ATP [cytosol] + Cob(I)alamin [periplasm] + H2O [cytosol] → ADP [cytosol] + Cob(I)alamin [cytosol] + H+ [cytosol] + phosphate [cytosol]

307. Cobalamin secretion, periplasmatic
   Cob(I)alamin [cytosol] → Cob(I)alamin [periplasm]

308. Cob(II)alamin diffusion extracellular to periplasm
   Cob(II)alamin [extracellular space] ⇌ Cob(II)alamin [periplasm]

309. Cob(II)alamin transport via ABC system, periplasmatic
   ATP [cytosol] + Cob(II)alamin [periplasm] + H2O [cytosol] → ADP [cytosol] + Cob(II)alamin [cytosol] + H+ [cytosol] + phosphate [cytosol]

310. Carbamazepine Glucuronide diffusion extracellular to periplasm
   Carbamazepine Glucuronide [extracellular space] ⇌ Carbamazepine Glucuronide [periplasm]

311. Glucuronate transport in via proton symport Carbamazepine Glucuronide, periplasmatic
   Carbamazepine Glucuronide [periplasm] + H+ [periplasm] → Carbamazepine Glucuronide [cytosol] + H+ [cytosol]

312. beta-glucuronidase reaction product export Carbamazepine, periplasmatic
   Carbamazepine [cytosol] → Carbamazepine [periplasm]

313. Carbamazepine diffusion extracellular to periplasm
   Carbamazepine [extracellular space] ⇌ Carbamazepine [periplasm]

314. cadmium transport out via ABC system, periplasmatic
   ATP [cytosol] + Cadmium [cytosol] + H2O [cytosol] → ADP [cytosol] + Cadmium [periplasm] + H+ [cytosol] + phosphate [cytosol]

315. Cadmium diffusion extracellular to periplasm
   Cadmium [extracellular space] ⇌ Cadmium [periplasm]

316. CD6168 Glucuronide diffusion extracellular to periplasm
   CD6168 Glucuronide [extracellular space] ⇌ CD6168 Glucuronide [periplasm]

317. Glucuronate transport in via proton symport CD6168 Glucuronide, periplasmatic
   CD6168 Glucuronide [periplasm] + H+ [periplasm] → CD6168 Glucuronide [cytosol] + H+ [cytosol]

318. beta-glucuronidase reaction product export CD6168, periplasmatic
   CD6168 [cytosol] → CD6168 [periplasm]

319. CD6168 diffusion extracellular to periplasm
   CD6168 [extracellular space] ⇌ CD6168 [periplasm]

320. cellobiose diffusion extracellular to periplasm
   cellobiose [extracellular space] ⇌ cellobiose [periplasm]

321. cellobiose transport via PEPPyr PTS, periplasmatic
   cellobiose [periplasm] + Phosphoenolpyruvate [cytosol] → 6-Phospho-beta-D-glucosyl-(1,4)-D-glucose [cytosol] + Pyruvate [cytosol]

322. L-cysteinylglycine diffusion extracellular to periplasm
   L-cysteinylglycine [extracellular space] ⇌ L-cysteinylglycine [periplasm]

323. L-cysteinylglycine transport via ABC system, periplasmatic
   ATP [cytosol] + L-cysteinylglycine [periplasm] + H2O [cytosol] → ADP [cytosol] + L-cysteinylglycine [cytosol] + H+ [cytosol] + phosphate [cytosol]

324. Chloramphenicol 3-Glucuronide diffusion extracellular to periplasm
   Chloramphenicol 3-Glucuronide [extracellular space] ⇌ Chloramphenicol 3-Glucuronide [periplasm]

325. Glucuronate transport in via proton symport Chloramphenicol 3-Glucuronide, periplasmatic
   Chloramphenicol 3-Glucuronide [periplasm] + H+ [periplasm] → Chloramphenicol 3-Glucuronide [cytosol] + H+ [cytosol]

326. beta-glucuronidase reaction product export Chloramphenicol, periplasmatic
   Chloramphenicol [cytosol] → Chloramphenicol [periplasm]

327. Chloramphenicol diffusion extracellular to periplasm
   Chloramphenicol [extracellular space] ⇌ Chloramphenicol [periplasm]

328. Cholate diffusion extracellular to periplasm
   Cholate [extracellular space] ⇌ Cholate [periplasm]

329. Bile acid transport, cholate, periplasmatic
   Cholate [periplasm] + H+ [periplasm] ⇌ Cholate [cytosol] + H+ [cytosol]

330. Choline diffusion extracellular to periplasm
   Choline [extracellular space] ⇌ Choline [periplasm]

331. choline transport via proton symport, reversible, periplasmatic
   Choline [periplasm] + H+ [periplasm] ⇌ Choline [cytosol] + H+ [cytosol]

332. Citrate diffusion extracellular to periplasm
   Citrate [extracellular space] ⇌ Citrate [periplasm]

333. Citrate transport via succinate antiport, periplasmatic
   Citrate [periplasm] + Succinate [cytosol] ⇌ Citrate [cytosol] + Succinate [periplasm]

334. Succintate transport via proton symport (3 H), periplasmatic
   3 H+ [periplasm] + Succinate [periplasm] → 3 H+ [cytosol] + Succinate [cytosol]

335. succinate transport via proton symport, periplasmatic
   H+ [periplasm] + Succinate [periplasm] ⇌ H+ [cytosol] + Succinate [cytosol]

336. Succinate diffusion extracellular to periplasm
   Succinate [extracellular space] ⇌ Succinate [periplasm]

337. iron (III) dicitrate transport via ABC system, periplasmatic
   ATP [cytosol] + 2 Citrate [periplasm] + Fe3+ [periplasm] + H2O [cytosol] → ADP [cytosol] + 2 Citrate [cytosol] + Fe3+ [cytosol] + H+ [cytosol] + phosphate [cytosol]

338. Carboxycelecoxib Glucuronide diffusion extracellular to periplasm
   Carboxycelecoxib Glucuronide [extracellular space] ⇌ Carboxycelecoxib Glucuronide [periplasm]

339. Glucuronate transport in via proton symport Carboxycelecoxib Glucuronide, periplasmatic
   Carboxycelecoxib Glucuronide [periplasm] + H+ [periplasm] → Carboxycelecoxib Glucuronide [cytosol] + H+ [cytosol]

340. beta-glucuronidase reaction product export Carboxycelecoxib, periplasmatic
   Carboxycelecoxib [cytosol] → Carboxycelecoxib [periplasm]

341. Carboxycelecoxib diffusion extracellular to periplasm
   Carboxycelecoxib [extracellular space] ⇌ Carboxycelecoxib [periplasm]

342. Celecoxib Glucuronide diffusion extracellular to periplasm
   Celecoxib Glucuronide [extracellular space] ⇌ Celecoxib Glucuronide [periplasm]

343. Glucuronate transport in via proton symport Celecoxib Glucuronide, periplasmatic
   Celecoxib Glucuronide [periplasm] + H+ [periplasm] → Celecoxib Glucuronide [cytosol] + H+ [cytosol]

344. beta-glucuronidase reaction product export Celecoxib, periplasmatic
   Celecoxib [cytosol] → Celecoxib [periplasm]

345. Celecoxib diffusion extracellular to periplasm
   Celecoxib [extracellular space] ⇌ Celecoxib [periplasm]

346. beta-glucuronidase reaction product export Clopidogrel Carboxylic Acid, periplasmatic
   Clopidogrel Carboxylic Acid [cytosol] → Clopidogrel Carboxylic Acid [periplasm]

347. Clopidogrel Carboxylic Acid diffusion extracellular to periplasm
   Clopidogrel Carboxylic Acid [extracellular space] ⇌ Clopidogrel Carboxylic Acid [periplasm]

348. Clopidogrel Acyl-Beta-D-Glucuronide diffusion extracellular to periplasm
   Clopidogrel Acyl-Beta-D-Glucuronide [extracellular space] ⇌ Clopidogrel Acyl-Beta-D-Glucuronide [periplasm]

349. Glucuronate transport in via proton symport Clopidogrel Acyl-Beta-D-Glucuronide, periplasmatic
   Clopidogrel Acyl-Beta-D-Glucuronide [periplasm] + H+ [periplasm] → Clopidogrel Acyl-Beta-D-Glucuronide [cytosol] + H+ [cytosol]

350. Chloride diffusion extracellular to periplasm
   Chloride [extracellular space] ⇌ Chloride [periplasm]

351. Major Facilitator(MFS) TCDB:2.A.1.14.6, periplasmatic
   Chloride [periplasm] ⇌ Chloride [cytosol]

352. carbon dioxide diffusion extracellular to periplasm
   CO2 [extracellular space] ⇌ CO2 [periplasm]

353. CO2 Transporter via Diffusion, periplasmatic
   CO2 [periplasm] ⇌ CO2 [cytosol]

354. Co2+ diffusion extracellular to periplasm
   Co2+ [extracellular space] ⇌ Co2+ [periplasm]

355. cobalt transport in/out via permease (no H+), periplasmatic
   Co2+ [cytosol] ⇌ Co2+ [periplasm]

356. L-Carnitine diffusion extracellular to periplasm
   L-Carnitine [extracellular space] ⇌ L-Carnitine [periplasm]

357. Carnitine/butyrobetaine antiporter, periplasmatic
   L-Carnitine [periplasm] + gamma-butyrobetaine [cytosol] ⇌ L-Carnitine [cytosol] + gamma-butyrobetaine [periplasm]

358. gamma-butyrobetaine diffusion extracellular to periplasm
   gamma-butyrobetaine [extracellular space] ⇌ gamma-butyrobetaine [periplasm]

359. beta-glucuronidase reaction product export cerivastatin-M1, periplasmatic
   cerivastatin-M1 [cytosol] → cerivastatin-M1 [periplasm]

360. cerivastatin-M1 diffusion extracellular to periplasm
   cerivastatin-M1 [extracellular space] ⇌ cerivastatin-M1 [periplasm]

361. beta-glucuronidase reaction product export cerivastatin-M23, periplasmatic
   cerivastatin-M23 [cytosol] → cerivastatin-M23 [periplasm]

362. cerivastatin-M23 diffusion extracellular to periplasm
   cerivastatin-M23 [extracellular space] ⇌ cerivastatin-M23 [periplasm]

363. cytosine diffusion extracellular to periplasm
   cytosine [extracellular space] ⇌ cytosine [periplasm]

364. cytosine transport in via proton symport, periplasmatic
   cytosine [periplasm] + H+ [periplasm] → cytosine [cytosol] + H+ [cytosol]

365. crotonobetaine diffusion extracellular to periplasm
   crotonobetaine [extracellular space] ⇌ crotonobetaine [periplasm]

366. Crotonobetaine transport, periplasmatic
   crotonobetaine [cytosol] → crotonobetaine [periplasm]

367. Cu2+ diffusion extracellular to periplasm
   Cu2+ [extracellular space] ⇌ Cu2+ [periplasm]

368. Copper transport via ABC system, periplasmatic
   ATP [cytosol] + Cu2+ [periplasm] + H2O [cytosol] → ADP [cytosol] + Cu2+ [cytosol] + H+ [cytosol] + phosphate [cytosol]

369. Copper export via ATPase, periplasmatic
   ATP [cytosol] + Cu2+ [cytosol] + H2O [cytosol] → ADP [cytosol] + Cu2+ [periplasm] + H+ [cytosol] + phosphate [cytosol]

370. cerivastatin-M1-glucuronide diffusion extracellular to periplasm
   cerivastatin-M1-glucuronide [extracellular space] ⇌ cerivastatin-M1-glucuronide [periplasm]

371. Glucuronate transport in via proton symport cerivastatin-M1-glucuronide, periplasmatic
   cerivastatin-M1-glucuronide [periplasm] + H+ [periplasm] → cerivastatin-M1-glucuronide [cytosol] + H+ [cytosol]

372. cerivastatin-M23-glucuronide diffusion extracellular to periplasm
   cerivastatin-M23-glucuronide [extracellular space] ⇌ cerivastatin-M23-glucuronide [periplasm]

373. Glucuronate transport in via proton symport cerivastatin-M23-glucuronide, periplasmatic
   cerivastatin-M23-glucuronide [periplasm] + H+ [periplasm] → cerivastatin-M23-glucuronide [cytosol] + H+ [cytosol]

374. Cytidine diffusion extracellular to periplasm
   Cytidine [extracellular space] ⇌ Cytidine [periplasm]

375. Cytidine Transport in via Proton Symport, Reversible, periplasmatic
   Cytidine [periplasm] + H+ [periplasm] ⇌ Cytidine [cytosol] + H+ [cytosol]

376. Deaminated Amiodarone Glucuronide (M14) diffusion extracellular to periplasm
   Deaminated Amiodarone Glucuronide (M14) [extracellular space] ⇌ Deaminated Amiodarone Glucuronide (M14) [periplasm]

377. Glucuronate transport in via proton symport Deaminated Amiodarone Glucuronide (M14), periplasmatic
   Deaminated Amiodarone Glucuronide (M14) [periplasm] + H+ [periplasm] → Deaminated Amiodarone Glucuronide (M14) [cytosol] + H+ [cytosol]

378. beta-glucuronidase reaction product export Deaminated Amiodarone (M5), periplasmatic
   Deaminated Amiodarone (M5) [cytosol] → Deaminated Amiodarone (M5) [periplasm]

379. Deaminated Amiodarone (M5) diffusion extracellular to periplasm
   Deaminated Amiodarone (M5) [extracellular space] ⇌ Deaminated Amiodarone (M5) [periplasm]

380. 2-deoxyadenosine diffusion extracellular to periplasm
   2-deoxyadenosine [extracellular space] ⇌ 2-deoxyadenosine [periplasm]

381. deoxyadenosine transport in via proton symport reversible, periplasmatic
   2-deoxyadenosine [periplasm] + H+ [periplasm] ⇌ 2-deoxyadenosine [cytosol] + H+ [cytosol]

382. Diclofenac Acyl Glucuronide diffusion extracellular to periplasm
   Diclofenac Acyl Glucuronide [extracellular space] ⇌ Diclofenac Acyl Glucuronide [periplasm]

383. Glucuronate transport in via proton symport Diclofenac Acyl Glucuronide, periplasmatic
   Diclofenac Acyl Glucuronide [periplasm] + H+ [periplasm] → Diclofenac Acyl Glucuronide [cytosol] + H+ [cytosol]

384. beta-glucuronidase reaction product export Diclofenac, periplasmatic
   Diclofenac [cytosol] → Diclofenac [periplasm]

385. Diclofenac diffusion extracellular to periplasm
   Diclofenac [extracellular space] ⇌ Diclofenac [periplasm]

386. Deoxycytidine diffusion extracellular to periplasm
   Deoxycytidine [extracellular space] ⇌ Deoxycytidine [periplasm]

387. deoxycytidine transport in via proton symport reversible, periplasmatic
   Deoxycytidine [periplasm] + H+ [periplasm] ⇌ Deoxycytidine [cytosol] + H+ [cytosol]

388. Di-N-Desethylamiodarone Glucuronide Conjugate (DDEA_Glc)  diffusion extracellular to periplasm
   Di-N-Desethylamiodarone Glucuronide Conjugate (DDEA_Glc) [extracellular space] ⇌ Di-N-Desethylamiodarone Glucuronide Conjugate (DDEA_Glc) [periplasm]

389. Glucuronate transport in via proton symport Di-N-Desethylamiodarone Glucuronide Conjugate (DDEA_Glc), periplasmatic
   Di-N-Desethylamiodarone Glucuronide Conjugate (DDEA_Glc) [periplasm] + H+ [periplasm] → Di-N-Desethylamiodarone Glucuronide Conjugate (DDEA_Glc) [cytosol] + H+ [cytosol]

390. beta-glucuronidase reaction product export Di-N-Desethylamiodarone (DDEA), periplasmatic
   Di-N-Desethylamiodarone (DDEA) [cytosol] → Di-N-Desethylamiodarone (DDEA) [periplasm]

391. Di-N-Desethylamiodarone (DDEA)  diffusion extracellular to periplasm
   Di-N-Desethylamiodarone (DDEA) [extracellular space] ⇌ Di-N-Desethylamiodarone (DDEA) [periplasm]

392. Desmethylastemozole Glucuronide diffusion extracellular to periplasm
   Desmethylastemozole Glucuronide [extracellular space] ⇌ Desmethylastemozole Glucuronide [periplasm]

393. Glucuronate transport in via proton symport Desmethylastemozole Glucuronide, periplasmatic
   Desmethylastemozole Glucuronide [periplasm] + H+ [periplasm] → Desmethylastemozole Glucuronide [cytosol] + H+ [cytosol]

394. beta-glucuronidase reaction product export Desmethylastemizole, periplasmatic
   Desmethylastemizole [cytosol] → Desmethylastemizole [periplasm]

395. Desmethylastemizole diffusion extracellular to periplasm
   Desmethylastemizole [extracellular space] ⇌ Desmethylastemizole [periplasm]

396. Gemcitabine diffusion extracellular to periplasm
   Gemcitabine [extracellular space] ⇌ Gemcitabine [periplasm]

397. Cytidine Deaminase (Gemcitabine), periplasmatic
   Gemcitabine + H2O + H+ → 2,2-Difluorodeoxyuridine + Ammonium  (periplasm)

398. 2,2-Difluorodeoxyuridine diffusion extracellular to periplasm
   2,2-Difluorodeoxyuridine [extracellular space] ⇌ 2,2-Difluorodeoxyuridine [periplasm]

399. Deoxyguanosine diffusion extracellular to periplasm
   Deoxyguanosine [extracellular space] ⇌ Deoxyguanosine [periplasm]

400. deoxyguanosine transport in via proton symport, periplasmatic
   Deoxyguanosine [periplasm] + H+ [periplasm] → Deoxyguanosine [cytosol] + H+ [cytosol]

401. 5,6-Dihydro-5-fluorouracil diffusion extracellular to periplasm
   5,6-Dihydro-5-fluorouracil [extracellular space] ⇌ 5,6-Dihydro-5-fluorouracil [periplasm]

402. 5,6-Dihydro 5-Fluoro Uracil Transport via Faciliated Diffusion, periplasmatic
   5,6-Dihydro-5-fluorouracil [periplasm] ⇌ 5,6-Dihydro-5-fluorouracil [cytosol]

403. Digoxin 16-Glucuronide diffusion extracellular to periplasm
   Digoxin 16-Glucuronide [extracellular space] ⇌ Digoxin 16-Glucuronide [periplasm]

404. Glucuronate transport in via proton symport Digoxin 16-Glucuronide, periplasmatic
   Digoxin 16-Glucuronide [periplasm] + H+ [periplasm] → Digoxin 16-Glucuronide [cytosol] + H+ [cytosol]

405. beta-glucuronidase reaction product export Digoxin, periplasmatic
   Digoxin [cytosol] → Digoxin [periplasm]

406. Digoxin diffusion extracellular to periplasm
   Digoxin [extracellular space] ⇌ Digoxin [periplasm]

407. Deoxyinosine diffusion extracellular to periplasm
   Deoxyinosine [extracellular space] ⇌ Deoxyinosine [periplasm]

408. deoxyinosine transport in via proton symport, periplasmatic
   Deoxyinosine [periplasm] + H+ [periplasm] → Deoxyinosine [cytosol] + H+ [cytosol]

409. Deleobuvir Glucuronide diffusion extracellular to periplasm
   Deleobuvir Glucuronide [extracellular space] ⇌ Deleobuvir Glucuronide [periplasm]

410. Glucuronate transport in via proton symport Deleobuvir Glucuronide, periplasmatic
   Deleobuvir Glucuronide [periplasm] + H+ [periplasm] → Deleobuvir Glucuronide [cytosol] + H+ [cytosol]

411. beta-glucuronidase reaction product export Deleobuvir, periplasmatic
   Deleobuvir [cytosol] → Deleobuvir [periplasm]

412. Deleobuvir diffusion extracellular to periplasm
   Deleobuvir [extracellular space] ⇌ Deleobuvir [periplasm]

413. Dimethylamine diffusion extracellular to periplasm
   Dimethylamine [extracellular space] ⇌ Dimethylamine [periplasm]

414. Dimethylamine transport via proton symport, reversible, periplasmatic
   Dimethylamine [periplasm] + H+ [periplasm] ⇌ Dimethylamine [cytosol] + H+ [cytosol]

415. Dimethyl sulfoxide diffusion extracellular to periplasm
   Dimethyl sulfoxide [extracellular space] ⇌ Dimethyl sulfoxide [periplasm]

416. Dimethyl sulfide diffusion extracellular to periplasm
   Dimethyl sulfide [extracellular space] ⇌ Dimethyl sulfide [periplasm]

417. beta-glucuronidase reaction product export 5-O-Desmethyl Donepezil, periplasmatic
   5-O-Desmethyl Donepezil [cytosol] → 5-O-Desmethyl Donepezil [periplasm]

418. 5-O-Desmethyl Donepezil diffusion extracellular to periplasm
   5-O-Desmethyl Donepezil [extracellular space] ⇌ 5-O-Desmethyl Donepezil [periplasm]

419. beta-glucuronidase reaction product export 6-O-Desmethyldonepezil, periplasmatic
   6-O-Desmethyldonepezil [cytosol] → 6-O-Desmethyldonepezil [periplasm]

420. 6-O-Desmethyldonepezil diffusion extracellular to periplasm
   6-O-Desmethyldonepezil [extracellular space] ⇌ 6-O-Desmethyldonepezil [periplasm]

421. Donepezil Metabolite M11 diffusion extracellular to periplasm
   Donepezil Metabolite M11 [extracellular space] ⇌ Donepezil Metabolite M11 [periplasm]

422. Glucuronate transport in via proton symport Donepezil Metabolite M11, periplasmatic
   Donepezil Metabolite M11 [periplasm] + H+ [periplasm] → Donepezil Metabolite M11 [cytosol] + H+ [cytosol]

423. Donepezil Metabolite M12 diffusion extracellular to periplasm
   Donepezil Metabolite M12 [extracellular space] ⇌ Donepezil Metabolite M12 [periplasm]

424. Glucuronate transport in via proton symport Donepezil Metabolite M12, periplasmatic
   Donepezil Metabolite M12 [periplasm] + H+ [periplasm] → Donepezil Metabolite M12 [cytosol] + H+ [cytosol]

425. Donepezil Metabolite M13 diffusion extracellular to periplasm
   Donepezil Metabolite M13 [extracellular space] ⇌ Donepezil Metabolite M13 [periplasm]

426. Glucuronate transport in via proton symport Donepezil Metabolite M13, periplasmatic
   Donepezil Metabolite M13 [periplasm] + H+ [periplasm] → Donepezil Metabolite M13 [cytosol] + H+ [cytosol]

427. Donepezil Metabolite M14 diffusion extracellular to periplasm
   Donepezil Metabolite M14 [extracellular space] ⇌ Donepezil Metabolite M14 [periplasm]

428. Glucuronate transport in via proton symport Donepezil Metabolite M14, periplasmatic
   Donepezil Metabolite M14 [periplasm] + H+ [periplasm] → Donepezil Metabolite M14 [cytosol] + H+ [cytosol]

429. beta-glucuronidase reaction product export Donepezil Metabolite M9, periplasmatic
   Donepezil Metabolite M9 [cytosol] → Donepezil Metabolite M9 [periplasm]

430. Donepezil Metabolite M9 diffusion extracellular to periplasm
   Donepezil Metabolite M9 [extracellular space] ⇌ Donepezil Metabolite M9 [periplasm]

431. Etravarine Dihydroxylated Glucuronide diffusion extracellular to periplasm
   Etravarine Dihydroxylated Glucuronide [extracellular space] ⇌ Etravarine Dihydroxylated Glucuronide [periplasm]

432. Glucuronate transport in via proton symport Etravarine Dihydroxylated Glucuronide, periplasmatic
   Etravarine Dihydroxylated Glucuronide [periplasm] + H+ [periplasm] → Etravarine Dihydroxylated Glucuronide [cytosol] + H+ [cytosol]

433. beta-glucuronidase reaction product export Etravarine Dihydroxylated (M4  M5  M6), periplasmatic
   Etravarine Dihydroxylated (M4, M5, M6) [cytosol] → Etravarine Dihydroxylated (M4, M5, M6) [periplasm]

434. Etravarine Dihydroxylated (M4, M5, M6) diffusion extracellular to periplasm
   Etravarine Dihydroxylated (M4, M5, M6) [extracellular space] ⇌ Etravarine Dihydroxylated (M4, M5, M6) [periplasm]

435. Dihydroxyvoriconazole Glucuronide diffusion extracellular to periplasm
   Dihydroxyvoriconazole Glucuronide [extracellular space] ⇌ Dihydroxyvoriconazole Glucuronide [periplasm]

436. Glucuronate transport in via proton symport Dihydroxyvoriconazole Glucuronide, periplasmatic
   Dihydroxyvoriconazole Glucuronide [periplasm] + H+ [periplasm] → Dihydroxyvoriconazole Glucuronide [cytosol] + H+ [cytosol]

437. beta-glucuronidase reaction product export Dihydroxyvoriconazole, periplasmatic
   Dihydroxyvoriconazole [cytosol] → Dihydroxyvoriconazole [periplasm]

438. Dihydroxyvoriconazole diffusion extracellular to periplasm
   Dihydroxyvoriconazole [extracellular space] ⇌ Dihydroxyvoriconazole [periplasm]

439. 2-deoxy-D-ribose diffusion extracellular to periplasm
   2-deoxy-D-ribose [extracellular space] ⇌ 2-deoxy-D-ribose [periplasm]